A KEGG organism pathway
Organism: Aminithiophilus ramosus (Prokaryotes > Bacteria > Synergistota > Aminithiophilus)
Genes are placed on KEGG's reference pathway by orthology. The organism may not use every step.

[Reaction sequence 1]
(1) Pyruvate => (S)-2-Acetolactate. (S)-2-Acetolactate + CO2 <=> 2 Pyruvate (R00226, EC 2.2.1.6). Catalysed by acetolactate synthase I/II/III large subunit: ilvB (KAR29_00110), KAR29_06055, KAR29_12450, KAR29_13765; acetolactate synthase I/III small subunit: ilvN (KAR29_00095).
(2) (S)-2-Acetolactate <=> 3-Hydroxy-3-methyl-2-oxobutanoic acid (R05071, EC 1.1.1.86). Catalysed by ketol-acid reductoisomerase: ilvC (KAR29_00100).
(3) 3-Hydroxy-3-methyl-2-oxobutanoic acid => (R)-2,3-Dihydroxy-3-methylbutanoate. (R)-2,3-Dihydroxy-3-methylbutanoate + NADP+ <=> 3-Hydroxy-3-methyl-2-oxobutanoic acid + NADPH + H+ (R04440, EC 1.1.1.86). Catalysed by ketol-acid reductoisomerase: ilvC.
  Alternative to steps 2-3: (S)-2-Acetolactate => (R)-2,3-Dihydroxy-3-methylbutanoate. (R)-2,3-Dihydroxy-3-methylbutanoate + NADP+ <=> (S)-2-Acetolactate + NADPH + H+ (R04439, EC 1.1.1.86). Catalysed by ketol-acid reductoisomerase: ilvC.
(4) (R)-2,3-Dihydroxy-3-methylbutanoate => 3-Methyl-2-oxobutanoic acid. (R)-2,3-Dihydroxy-3-methylbutanoate <=> 3-Methyl-2-oxobutanoic acid + H2O (R04441, EC 4.2.1.9). Catalysed by dihydroxy-acid dehydratase: ilvD (KAR29_12845).
(5) 3-Methyl-2-oxobutanoic acid <=> L-Valine. L-Valine + 2-Oxoglutarate <=> 3-Methyl-2-oxobutanoic acid + L-Glutamate (R01214, EC 2.6.1.42). Catalysed by branched-chain amino acid aminotransferase: KAR29_01835, KAR29_03830.
(6) New starting compound: 2-Oxobutanoate => (S)-2-Aceto-2-hydroxybutanoate. Pyruvate + 2-Oxobutanoate <=> (S)-2-Aceto-2-hydroxybutanoate + CO2 (R08648, EC 2.2.1.6). Catalysed by acetolactate synthase I/II/III large subunit: ilvB, KAR29_06055, KAR29_12450, KAR29_13765; acetolactate synthase I/III small subunit: ilvN.
(7) (S)-2-Aceto-2-hydroxybutanoate <=> (R)-3-Hydroxy-3-methyl-2-oxopentanoate (R05069, EC 1.1.1.86). Catalysed by ketol-acid reductoisomerase: ilvC.
(8) (R)-3-Hydroxy-3-methyl-2-oxopentanoate => (R)-2,3-Dihydroxy-3-methylpentanoate. (R)-2,3-Dihydroxy-3-methylpentanoate + NADP+ <=> (R)-3-Hydroxy-3-methyl-2-oxopentanoate + NADPH + H+ (R05068, EC 1.1.1.86). Catalysed by ketol-acid reductoisomerase: ilvC.
(9) (R)-2,3-Dihydroxy-3-methylpentanoate => (S)-3-Methyl-2-oxopentanoic acid. (R)-2,3-Dihydroxy-3-methylpentanoate <=> (S)-3-Methyl-2-oxopentanoic acid + H2O (R05070, EC 4.2.1.9). Catalysed by dihydroxy-acid dehydratase: ilvD.
(10) (S)-3-Methyl-2-oxopentanoic acid <=> L-Isoleucine. L-Isoleucine + 2-Oxoglutarate <=> (S)-3-Methyl-2-oxopentanoic acid + L-Glutamate (R02199, EC 2.6.1.42). Catalysed by branched-chain amino acid aminotransferase: KAR29_01835, KAR29_03830.

[Reaction sequence 2]
(1) Chorismate => Anthranilate. Chorismate + Ammonia <=> Anthranilate + Pyruvate + H2O (R00985, EC 4.1.3.27). Catalysed by anthranilate synthase component I: KAR29_10760; anthranilate synthase component II: KAR29_10755. Alternatively: Chorismate + L-Glutamine <=> Anthranilate + Pyruvate + L-Glutamate (R00986, EC 4.1.3.27). Catalysed by anthranilate synthase component I: KAR29_10760; anthranilate synthase component II: KAR29_10755.
(2) Anthranilate => N-(5-Phospho-D-ribosyl)anthranilate. N-(5-Phospho-D-ribosyl)anthranilate + Diphosphate <=> Anthranilate + 5-Phospho-alpha-D-ribose 1-diphosphate (R01073, EC 2.4.2.18). Catalysed by anthranilate phosphoribosyltransferase: trpD (KAR29_10750).
(3) N-(5-Phospho-D-ribosyl)anthranilate <=> 1-(2-Carboxyphenylamino)-1-deoxy-D-ribulose 5-phosphate (R03509, EC 5.3.1.24). Catalysed by phosphoribosylanthranilate isomerase: KAR29_10740.
(4) 1-(2-Carboxyphenylamino)-1-deoxy-D-ribulose 5-phosphate => Indoleglycerol phosphate. 1-(2-Carboxyphenylamino)-1-deoxy-D-ribulose 5-phosphate <=> Indoleglycerol phosphate + CO2 + H2O (R03508, EC 4.1.1.48). Catalysed by indole-3-glycerol phosphate synthase: trpC (KAR29_10745).
(5) Indoleglycerol phosphate => L-Tryptophan. L-Serine + Indoleglycerol phosphate <=> L-Tryptophan + D-Glyceraldehyde 3-phosphate + H2O (R02722, EC 4.2.1.20). Catalysed by tryptophan synthase alpha chain: trpA (KAR29_10730); tryptophan synthase beta chain: trpB (KAR29_10735), trpB (KAR29_13715).

[Reaction sequence 3]
(1) Glycerone phosphate <=> D-Glyceraldehyde 3-phosphate. D-Glyceraldehyde 3-phosphate <=> Glycerone phosphate (R01015, EC 5.3.1.1). Catalysed by triosephosphate isomerase (TIM): KAR29_06795.
(2) D-Glyceraldehyde 3-phosphate <=> 3-Phospho-D-glyceroyl phosphate. D-Glyceraldehyde 3-phosphate + Orthophosphate + NAD+ <=> 3-Phospho-D-glyceroyl phosphate + NADH + H+ (R01061, EC 1.2.1.12). Catalysed by glyceraldehyde 3-phosphate dehydrogenase (phosphorylating): gap (KAR29_06785).
(3) 3-Phospho-D-glyceroyl phosphate <=> 3-Phospho-D-glycerate. ATP + 3-Phospho-D-glycerate <=> ADP + 3-Phospho-D-glyceroyl phosphate (R01512, EC 2.7.2.3). Catalysed by phosphoglycerate kinase: KAR29_06790.
(4) 3-Phospho-D-glycerate <=> 2-Phospho-D-glycerate. 2-Phospho-D-glycerate <=> 3-Phospho-D-glycerate (R01518, EC 5.4.2.11, 5.4.2.12). Catalysed by 2,3-bisphosphoglycerate-dependent phosphoglycerate mutase: gpmA (KAR29_13520); 2,3-bisphosphoglycerate-independent phosphoglycerate mutase: KAR29_06240.
(5) 2-Phospho-D-glycerate <=> Phosphoenolpyruvate. 2-Phospho-D-glycerate <=> Phosphoenolpyruvate + H2O (R00658, EC 4.2.1.11). Catalysed by enolase 1/2/3: eno (KAR29_09340), eno (KAR29_13680).
(6) Phosphoenolpyruvate => Pyruvate. ATP + Pyruvate <=> ADP + Phosphoenolpyruvate (R00200, EC 2.7.1.40). Catalysed by pyruvate kinase: pyk (KAR29_07795).

[Reaction sequence 4]
(1) L-Aspartate => 4-Phospho-L-aspartate. ATP + L-Aspartate <=> ADP + 4-Phospho-L-aspartate (R00480, EC 2.7.2.4). Catalysed by aspartate kinase: KAR29_09450.
(2) 4-Phospho-L-aspartate => L-Aspartate 4-semialdehyde. L-Aspartate 4-semialdehyde + Orthophosphate + NADP+ <=> 4-Phospho-L-aspartate + NADPH + H+ (R02291, EC 1.2.1.11). Catalysed by aspartate-semialdehyde dehydrogenase: KAR29_09445.
(3) L-Aspartate 4-semialdehyde => L-Homoserine. L-Homoserine + NAD+ <=> L-Aspartate 4-semialdehyde + NADH + H+ (R01773, EC 1.1.1.3). Catalysed by homoserine dehydrogenase: KAR29_01800, KAR29_13065. Alternatively: L-Homoserine + NADP+ <=> L-Aspartate 4-semialdehyde + NADPH + H+ (R01775, EC 1.1.1.3). Catalysed by homoserine dehydrogenase: KAR29_01800, KAR29_13065.
(4) L-Homoserine => O-Phospho-L-homoserine. ATP + L-Homoserine <=> ADP + O-Phospho-L-homoserine (R01771, EC 2.7.1.39). Catalysed by homoserine kinase: KAR29_09455.
(5) O-Phospho-L-homoserine => L-Threonine. O-Phospho-L-homoserine + H2O <=> L-Threonine + Orthophosphate (R01466, EC 4.2.3.1). Catalysed by threonine synthase: KAR29_09460.

[Reaction sequence 5]
(1) L-2-Aminoadipate => LysW-gamma-L-alpha-aminoadipate. L-2-Aminoadipate + alpha-Aminoadipate carrier protein LysW + ATP <=> LysW-gamma-L-alpha-aminoadipate + ADP + Orthophosphate (R09775, EC 6.3.2.43). Catalysed by [lysine-biosynthesis-protein LysW]---L-2-aminoadipate ligase: lysX (KAR29_00420).
(2) LysW-gamma-L-alpha-aminoadipate => LysW-gamma-L-alpha-aminoadipyl 6-phosphate. LysW-gamma-L-alpha-aminoadipate + ATP <=> LysW-gamma-L-alpha-aminoadipyl 6-phosphate + ADP (R09776, EC 2.7.2.17). Catalysed by [amino group carrier protein]-L-2-aminoadipate/L-glutamate 6-kinase: KAR29_00430.
(3) LysW-gamma-L-alpha-aminoadipyl 6-phosphate => LysW-gamma-L-alpha-aminoadipate 6-semialdehyde. LysW-gamma-L-alpha-aminoadipyl 6-phosphate + NADPH + H+ <=> LysW-gamma-L-alpha-aminoadipate 6-semialdehyde + NADP+ + Orthophosphate (R09777, EC 1.2.1.103). Catalysed by [amino group carrier protein]-6-phospho-L-2-aminoadipate/5-phospho-L-glutamate reductase: argC (KAR29_00425).
(4) LysW-gamma-L-alpha-aminoadipate 6-semialdehyde => LysW-gamma-L-lysine. LysW-gamma-L-alpha-aminoadipate 6-semialdehyde + L-Glutamate <=> LysW-gamma-L-lysine + 2-Oxoglutarate (R09778, EC 2.6.1.118). Catalysed by [amino-group carrier protein]-gamma-(L-lysyl/L-ornithyl)-L-glutamate aminotransferase: KAR29_00435.
(5) LysW-gamma-L-lysine => L-Lysine. LysW-gamma-L-lysine + H2O <=> L-Lysine + alpha-Aminoadipate carrier protein LysW (R09779, EC 3.5.1.130). Catalysed by [amino group carrier protein]-lysine/ornithine hydrolase: KAR29_00440.

[Reaction sequence 6]
(1) Carbamoyl phosphate + L-Ornithine => L-Citrulline. Carbamoyl phosphate + L-Ornithine <=> Orthophosphate + L-Citrulline (R01398, EC 2.1.3.3). Catalysed by ornithine carbamoyltransferase: KAR29_01285, argF (KAR29_06955).
(2) L-Citrulline + L-Aspartate => N-(L-Arginino)succinate. ATP + L-Citrulline + L-Aspartate <=> AMP + Diphosphate + N-(L-Arginino)succinate (R01954, EC 6.3.4.5). Catalysed by argininosuccinate synthase: KAR29_03610.
(3) N-(L-Arginino)succinate => L-Arginine + Fumarate. N-(L-Arginino)succinate <=> Fumarate + L-Arginine (R01086, EC 4.3.2.1). Catalysed by argininosuccinate lyase: argH (KAR29_09735).

[Reaction sequence 7]
(1) L-Serine => O-Acetyl-L-serine. L-Serine + Acetyl-CoA <=> O-Acetyl-L-serine + CoA (R00586, EC 2.3.1.30). Catalysed by serine O-acetyltransferase: cysE (KAR29_01845).
(2) O-Acetyl-L-serine + Hydrogen sulfide => L-Cysteine. O-Acetyl-L-serine + Hydrogen sulfide <=> L-Cysteine + Acetate (R00897, EC 2.5.1.47). Catalysed by cysteine synthase: cysK (KAR29_01850).

[Reaction sequence 8 (genes listed for only part of it)]
(1) 5-Phospho-alpha-D-ribose 1-diphosphate => 1-(5-Phospho-D-ribosyl)-ATP. 1-(5-Phospho-D-ribosyl)-ATP + Diphosphate <=> ATP + 5-Phospho-alpha-D-ribose 1-diphosphate (R01071, EC 2.4.2.17). Catalysed by ATP phosphoribosyltransferase: KAR29_08635; ATP phosphoribosyltransferase regulatory subunit: KAR29_08630.
(2) 1-(5-Phospho-D-ribosyl)-ATP => Phosphoribosyl-AMP. 1-(5-Phospho-D-ribosyl)-ATP + H2O <=> Phosphoribosyl-AMP + Diphosphate (R04035, EC 3.6.1.31). Catalysed by phosphoribosyl-AMP cyclohydrolase / phosphoribosyl-ATP pyrophosphohydrolase: KAR29_08660.
(3) Phosphoribosyl-AMP => 5-(5-Phospho-D-ribosylaminoformimino)-1-(5-phosphoribosyl)-imidazole-4-carboxamide. Phosphoribosyl-AMP + H2O <=> 5-(5-Phospho-D-ribosylaminoformimino)-1-(5-phosphoribosyl)-imidazole-4-carboxamide (R04037, EC 3.5.4.19). Catalysed by phosphoribosyl-AMP cyclohydrolase / phosphoribosyl-ATP pyrophosphohydrolase: KAR29_08660.
(4) 5-(5-Phospho-D-ribosylaminoformimino)-1-(5-phosphoribosyl)-imidazole-4-carboxamide <=> N-(5'-Phospho-D-1'-ribulosylformimino)-5-amino-1-(5''-phospho-D-ribosyl)-4-imidazolecarboxamide (R04640, EC 5.3.1.16). Catalysed by phosphoribosylformimino-5-aminoimidazole carboxamide ribotide isomerase: KAR29_08650.
(5) N-(5'-Phospho-D-1'-ribulosylformimino)-5-amino-1-(5''-phospho-D-ribosyl)-4-imidazolecarboxamide => D-erythro-1-(Imidazol-4-yl)glycerol 3-phosphate. N-(5'-Phospho-D-1'-ribulosylformimino)-5-amino-1-(5''-phospho-D-ribosyl)-4-imidazolecarboxamide + L-Glutamine <=> D-erythro-1-(Imidazol-4-yl)glycerol 3-phosphate + 1-(5'-Phosphoribosyl)-5-amino-4-imidazolecarboxamide + L-Glutamate (R04558, EC 4.3.2.10). Catalysed by imidazole glycerol-phosphate synthase subunit HisF: hisF (KAR29_08655); imidazole glycerol-phosphate synthase subunit HisH: hisH (KAR29_08645).
(6) D-erythro-1-(Imidazol-4-yl)glycerol 3-phosphate => 3-(Imidazol-4-yl)-2-oxopropyl phosphate. D-erythro-1-(Imidazol-4-yl)glycerol 3-phosphate <=> 3-(Imidazol-4-yl)-2-oxopropyl phosphate + H2O (R03457, EC 4.2.1.19). Catalysed by imidazoleglycerol-phosphate dehydratase: KAR29_08640.
(7) 3-(Imidazol-4-yl)-2-oxopropyl phosphate => L-Histidinol phosphate. L-Histidinol phosphate + 2-Oxoglutarate <=> 3-(Imidazol-4-yl)-2-oxopropyl phosphate + L-Glutamate (R03243, EC 2.6.1.9). Catalysed by histidinol-phosphate aminotransferase: KAR29_02915, hisC (KAR29_07005), hisC (KAR29_13770).
(8) L-Histidinol phosphate => L-Histidinol. Reaction R03013. No gene is listed for this step.
(9) L-Histidinol => L-Histidinal. L-Histidinol + NAD+ <=> L-Histidinal + NADH + H+ (R03012, EC 1.1.1.23). Catalysed by histidinol dehydrogenase: hisD (KAR29_10875).
(10) L-Histidinal => L-Histidine. L-Histidinal + H2O + NAD+ <=> L-Histidine + NADH + H+ (R01163, EC 1.1.1.23). Catalysed by histidinol dehydrogenase: hisD.

[Reaction sequence 9 (genes listed for only part of it)]
(1) L-Aspartate => 4-Phospho-L-aspartate. Reaction R00480 (KAR29_09450), as in step 1 of reaction sequence 4.
(2) 4-Phospho-L-aspartate => L-Aspartate 4-semialdehyde. Reaction R02291 (KAR29_09445), as in step 2 of reaction sequence 4.
(3) L-Aspartate 4-semialdehyde => (2S,4S)-4-Hydroxy-2,3,4,5-tetrahydrodipicolinate. L-Aspartate 4-semialdehyde + Pyruvate <=> (2S,4S)-4-Hydroxy-2,3,4,5-tetrahydrodipicolinate + H2O (R10147, EC 4.3.3.7). Catalysed by 4-hydroxy-tetrahydrodipicolinate synthase: KAR29_07385.
(4) (2S,4S)-4-Hydroxy-2,3,4,5-tetrahydrodipicolinate => 2,3,4,5-Tetrahydrodipicolinate. 2,3,4,5-Tetrahydrodipicolinate + NAD+ + H2O <=> (2S,4S)-4-Hydroxy-2,3,4,5-tetrahydrodipicolinate + NADH + H+ (R04198, EC 1.17.1.8). Catalysed by 4-hydroxy-tetrahydrodipicolinate reductase: KAR29_12130. Alternatively: 2,3,4,5-Tetrahydrodipicolinate + NADP+ + H2O <=> (2S,4S)-4-Hydroxy-2,3,4,5-tetrahydrodipicolinate + NADPH + H+ (R04199, EC 1.17.1.8). Catalysed by 4-hydroxy-tetrahydrodipicolinate reductase: KAR29_12130.
(5) 2,3,4,5-Tetrahydrodipicolinate => N-Succinyl-2-L-amino-6-oxoheptanedioate. Reaction R04365. No gene is listed for this step.
(6) N-Succinyl-2-L-amino-6-oxoheptanedioate => N-Succinyl-LL-2,6-diaminoheptanedioate. Reaction R04475. No gene is listed for this step.
(7) N-Succinyl-LL-2,6-diaminoheptanedioate => LL-2,6-Diaminoheptanedioate. N-Succinyl-LL-2,6-diaminoheptanedioate + H2O <=> Succinate + LL-2,6-Diaminoheptanedioate (R02734, EC 3.5.1.18). Catalysed by succinyl-diaminopimelate desuccinylase: KAR29_04445, KAR29_11680, KAR29_11820.
(8) LL-2,6-Diaminoheptanedioate <=> meso-2,6-Diaminoheptanedioate (R02735, EC 5.1.1.7). Catalysed by diaminopimelate epimerase: KAR29_12555.
(9) meso-2,6-Diaminoheptanedioate => L-Lysine. Reaction R00451. No gene is listed for this step.

[Reaction sequence 10 (genes listed for only part of it)]
(1) L-Aspartate => 4-Phospho-L-aspartate. Reaction R00480 (KAR29_09450), as in step 1 of reaction sequence 4.
(2) 4-Phospho-L-aspartate => L-Aspartate 4-semialdehyde. Reaction R02291 (KAR29_09445), as in step 2 of reaction sequence 4.
(3) L-Aspartate 4-semialdehyde => L-Homoserine. Reaction R01773 (KAR29_01800, KAR29_13065), as in step 3 of reaction sequence 4. Alternatively: Reaction R01775 (KAR29_01800, KAR29_13065), as in step 3 of reaction sequence 4.
(4) L-Homoserine => O-Succinyl-L-homoserine. Reaction R01777. No gene is listed for this step.
(5) O-Succinyl-L-homoserine => L-Cystathionine. Reaction R03260. No gene is listed for this step.
(6) From the product of step 3: L-Homoserine => O-Phospho-L-homoserine. Reaction R01771 (KAR29_09455), as in step 4 of reaction sequence 4.
(7) O-Phospho-L-homoserine => L-Cystathionine. Reaction R13363. No gene is listed for this step.
(8) L-Cystathionine => L-Homocysteine. L-Cystathionine + H2O <=> L-Homocysteine + Ammonia + Pyruvate (R01286, EC 4.4.1.13). Catalysed by cysteine-S-conjugate beta-lyase: KAR29_12950.
(9) L-Homocysteine => L-Methionine. 5-Methyltetrahydrofolate + L-Homocysteine <=> Tetrahydrofolate + L-Methionine (R00946, EC 2.1.1.13). Catalysed by 5-methyltetrahydrofolate--homocysteine methyltransferase: KAR29_11800.

[Reaction sequence 11 (genes listed for only part of it)]
(1) Phosphoenolpyruvate + D-Erythrose 4-phosphate => 2-Dehydro-3-deoxy-D-arabino-heptonate 7-phosphate. Phosphoenolpyruvate + D-Erythrose 4-phosphate + H2O <=> 2-Dehydro-3-deoxy-D-arabino-heptonate 7-phosphate + Orthophosphate (R01826, EC 2.5.1.54). Catalysed by 3-deoxy-7-phosphoheptulonate synthase: aroF (KAR29_10685).
(2) 2-Dehydro-3-deoxy-D-arabino-heptonate 7-phosphate => 3-Dehydroquinate. 2-Dehydro-3-deoxy-D-arabino-heptonate 7-phosphate <=> 3-Dehydroquinate + Orthophosphate (R03083, EC 4.2.3.4). Catalysed by 3-dehydroquinate synthase: KAR29_10660.
(3) 3-Dehydroquinate => 3-Dehydroshikimate. 3-Dehydroquinate <=> 3-Dehydroshikimate + H2O (R03084, EC 4.2.1.10). Catalysed by 3-dehydroquinate dehydratase II: aroQ (KAR29_10655).
(4) 3-Dehydroshikimate => Shikimate. Shikimate + NADP+ <=> 3-Dehydroshikimate + NADPH + H+ (R02413, EC 1.1.1.25). Catalysed by shikimate dehydrogenase: aroE (KAR29_10670).
(5) Shikimate => Shikimate 3-phosphate. Reaction R02412. No gene is listed for this step.
(6) Shikimate 3-phosphate => 5-O-(1-Carboxyvinyl)-3-phosphoshikimate. Phosphoenolpyruvate + Shikimate 3-phosphate <=> Orthophosphate + 5-O-(1-Carboxyvinyl)-3-phosphoshikimate (R03460, EC 2.5.1.19). Catalysed by 3-phosphoshikimate 1-carboxyvinyltransferase: aroA (KAR29_10675).
(7) 5-O-(1-Carboxyvinyl)-3-phosphoshikimate => Chorismate. 5-O-(1-Carboxyvinyl)-3-phosphoshikimate <=> Chorismate + Orthophosphate (R01714, EC 4.2.3.5). Catalysed by chorismate synthase: aroC (KAR29_10665).

[Reaction sequence 12 (genes listed for only part of it)]
(1) D-Fructose 6-phosphate + D-Glyceraldehyde 3-phosphate <=> D-Erythrose 4-phosphate + D-Xylulose 5-phosphate (R01067, EC 2.2.1.1). Catalysed by transketolase: KAR29_04135, KAR29_05125, KAR29_05130.
(2) D-Erythrose 4-phosphate + D-Fructose 6-phosphate <=> Sedoheptulose 7-phosphate + D-Glyceraldehyde 3-phosphate. Sedoheptulose 7-phosphate + D-Glyceraldehyde 3-phosphate <=> D-Erythrose 4-phosphate + D-Fructose 6-phosphate (R08575, EC 2.2.1.2). Catalysed by transaldolase: fsa (KAR29_09515).
(3) Sedoheptulose 7-phosphate + D-Glyceraldehyde 3-phosphate <=> D-Ribose 5-phosphate + D-Xylulose 5-phosphate (R01641, EC 2.2.1.1). Catalysed by transketolase: KAR29_04135, KAR29_05125, KAR29_05130.
(4) D-Xylulose 5-phosphate <=> D-Ribulose 5-phosphate. D-Ribulose 5-phosphate <=> D-Xylulose 5-phosphate (R01529, EC 5.1.3.1). Catalysed by ribulose-phosphate 3-epimerase: rpe (KAR29_06160).
(5) D-Ribulose 5-phosphate <=> D-Ribose 5-phosphate. Reaction R01056. No gene is listed for this step.

[Reaction sequence 13 (genes listed for only part of it)]
(1) L-Glutamate => LysW-L-glutamate. Reaction R10929. No gene is listed for this step.
(2) LysW-L-glutamate => LysW-L-glutamyl 5-phosphate. LysW-L-glutamate + ATP <=> LysW-L-glutamyl 5-phosphate + ADP (R10930, EC 2.7.2.19). Catalysed by [amino group carrier protein]-L-2-aminoadipate/L-glutamate 6-kinase: KAR29_00430.
(3) LysW-L-glutamyl 5-phosphate => LysW-L-glutamate 5-semialdehyde. LysW-L-glutamyl 5-phosphate + NADPH + H+ <=> LysW-L-glutamate 5-semialdehyde + NADP+ + Orthophosphate (R10931, EC 1.2.1.106). Catalysed by [amino group carrier protein]-6-phospho-L-2-aminoadipate/5-phospho-L-glutamate reductase: argC.
(4) LysW-L-glutamate 5-semialdehyde => LysW-L-ornithine. LysW-L-glutamate 5-semialdehyde + L-Glutamate <=> LysW-L-ornithine + 2-Oxoglutarate (R10932, EC 2.6.1.-). Catalysed by [amino-group carrier protein]-gamma-(L-lysyl/L-ornithyl)-L-glutamate aminotransferase: KAR29_00435.
(5) LysW-L-ornithine => L-Ornithine. LysW-L-ornithine + H2O <=> L-Ornithine + alpha-Aminoadipate carrier protein LysW (R10933, EC 3.5.1.132). Catalysed by [amino group carrier protein]-lysine/ornithine hydrolase: KAR29_00440.

[Reaction sequence 14]
(1) Chorismate <=> Prephenate (R01715, EC 5.4.99.5). Catalysed by chorismate mutase / prephenate dehydratase: pheA (KAR29_10725).
(2) Prephenate => 3-(4-Hydroxyphenyl)pyruvate. Prephenate + NAD+ <=> 3-(4-Hydroxyphenyl)pyruvate + CO2 + NADH + H+ (R01728, EC 1.3.1.12). Catalysed by prephenate dehydrogenase: KAR29_10680.
(3) 3-(4-Hydroxyphenyl)pyruvate => L-Tyrosine. L-Tyrosine + 2-Oxoglutarate <=> 3-(4-Hydroxyphenyl)pyruvate + L-Glutamate (R00734, EC 2.6.1.1, 2.6.1.9). Catalysed by aspartate aminotransferase: KAR29_11830; histidinol-phosphate aminotransferase: KAR29_02915, hisC.

[Reaction sequence 15 (genes listed for only part of it)]
(1) Pyruvate => (R)-2-Methylmalate. Reaction R07399. No gene is listed for this step.
(2) (R)-2-Methylmalate => 2-Methylmaleate. (R)-2-Methylmalate <=> 2-Methylmaleate + H2O (R03896, EC 4.2.1.35). Catalysed by 3-isopropylmalate/(R)-2-methylmalate dehydratase large subunit: KAR29_04620, KAR29_05975; 3-isopropylmalate/(R)-2-methylmalate dehydratase small subunit: KAR29_04615, leuD (KAR29_05980), KAR29_05990.
(3) 2-Methylmaleate => D-erythro-3-Methylmalate. 2-Methylmaleate + H2O <=> D-erythro-3-Methylmalate (R03898, EC 4.2.1.35). Catalysed by 3-isopropylmalate/(R)-2-methylmalate dehydratase large subunit: KAR29_04620, KAR29_05975; 3-isopropylmalate/(R)-2-methylmalate dehydratase small subunit: KAR29_04615, leuD, KAR29_05990.
(4) D-erythro-3-Methylmalate => 2-Oxobutanoate. 2-Oxobutanoate + CO2 + NADH + H+ <=> D-erythro-3-Methylmalate + NAD+ (R00994, EC 1.1.1.85). Catalysed by 3-isopropylmalate dehydrogenase: KAR29_04610.

[Reaction sequence 16 (genes listed for only part of it)]
(1) 3-Phospho-D-glycerate <=> 3-Phosphonooxypyruvate. 3-Phospho-D-glycerate + NAD+ <=> 3-Phosphonooxypyruvate + NADH + H+ (R01513, EC 1.1.1.95). Catalysed by D-3-phosphoglycerate dehydrogenase / 2-oxoglutarate reductase: KAR29_06250, KAR29_12940.
(2) 3-Phosphonooxypyruvate <=> O-Phospho-L-serine. Reaction R04173. No gene is listed for this step.
(3) O-Phospho-L-serine => L-Serine. O-Phospho-L-serine + H2O <=> L-Serine + Orthophosphate (R00582, EC 3.1.3.3). Catalysed by phosphoserine phosphatase: KAR29_04545, KAR29_06245.

[Reaction sequence 17 (genes listed for only part of it)]
(1) D-Ribulose 5-phosphate + Formaldehyde <=> D-arabino-Hex-3-ulose 6-phosphate. Reaction R05338. No gene is listed for this step.
(2) D-arabino-Hex-3-ulose 6-phosphate <=> D-Fructose 6-phosphate. Reaction R05339. No gene is listed for this step.
(3) D-Fructose 6-phosphate <=> D-Fructose 1,6-bisphosphate. ATP + D-Fructose 6-phosphate <=> ADP + D-Fructose 1,6-bisphosphate (R00756, EC 2.7.1.11). Catalysed by 6-phosphofructokinase 1: pfkA (KAR29_09535).
(4) D-Fructose 1,6-bisphosphate <=> D-Glyceraldehyde 3-phosphate. D-Fructose 1,6-bisphosphate <=> Glycerone phosphate + D-Glyceraldehyde 3-phosphate (R01068, EC 4.1.2.13). Catalysed by fructose-bisphosphate aldolase, class II: KAR29_05170; fructose-bisphosphate aldolase, class I: KAR29_08415.

[Reaction sequence 18 (genes listed for only part of it)]
(1) Oxaloacetate + Acetyl-CoA => Citrate. Reaction R00351. No gene is listed for this step.
(2) Citrate => Isocitrate. Citrate <=> cis-Aconitate + H2O (R01325, EC 4.2.1.3). Catalysed by aconitate hydratase: KAR29_04080, KAR29_12165. Then: Isocitrate <=> cis-Aconitate + H2O (R01900, EC 4.2.1.3). Catalysed by aconitate hydratase: KAR29_04080, KAR29_12165. Alternatively: Citrate <=> Isocitrate (R01324, EC 4.2.1.3). Catalysed by aconitate hydratase: KAR29_04080, KAR29_12165.
(3) Isocitrate => 2-Oxoglutarate. Isocitrate + NADP+ <=> Oxalosuccinate + NADPH + H+ (R01899, EC 1.1.1.42). Catalysed by isocitrate dehydrogenase: icd (KAR29_04075), icd (KAR29_12170). Then: Oxalosuccinate <=> 2-Oxoglutarate + CO2 (R00268, EC 1.1.1.42). Catalysed by isocitrate dehydrogenase: icd. Alternatively: Isocitrate + NADP+ <=> 2-Oxoglutarate + CO2 + NADPH + H+ (R00267, EC 1.1.1.42). Catalysed by isocitrate dehydrogenase: icd.

[Further reactions]
  N-Acetyl-L-citrulline => L-Citrulline. N-Acetyl-L-citrulline + H2O <=> Acetate + L-Citrulline (R09107, EC 3.5.1.16). Catalysed by acetylornithine deacetylase: KAR29_00820, KAR29_00865, KAR29_13795.
  L-2-Amino-6-oxoheptanedioate => meso-2,6-Diaminoheptanedioate. meso-2,6-Diaminoheptanedioate + NADP+ + H2O <=> L-2-Amino-6-oxoheptanedioate + Ammonia + NADPH + H+ (R02755, EC 1.4.1.16). Catalysed by diaminopimelate dehydrogenase: KAR29_00655.
  L-Threonine => 2-Oxobutanoate. L-Threonine <=> 2-Oxobutanoate + Ammonia (R00996, EC 4.3.1.19). Catalysed by threonine dehydratase: KAR29_00330, KAR29_13060; L-serine/L-threonine ammonia-lyase: KAR29_10765.
  L-Methionine => S-Adenosyl-L-methionine. Orthophosphate + Diphosphate + S-Adenosyl-L-methionine <=> ATP + L-Methionine + H2O (R00177, EC 2.5.1.6). Catalysed by S-adenosylmethionine synthetase: metK (KAR29_08890), metK (KAR29_11930).
  N-Acetylornithine => L-Ornithine. N-Acetylornithine + H2O <=> Acetate + L-Ornithine (R00669, EC 3.5.1.16). Catalysed by acetylornithine deacetylase: KAR29_00820, KAR29_00865, KAR29_13795.
  (R)-2-Hydroxybutane-1,2,4-tricarboxylate => (Z)-But-1-ene-1,2,4-tricarboxylate. (R)-2-Hydroxybutane-1,2,4-tricarboxylate <=> (Z)-But-1-ene-1,2,4-tricarboxylate + H2O (R03444, EC 4.2.1.114). Catalysed by methanogen homoaconitase large subunit: KAR29_05985.
  (Z)-But-1-ene-1,2,4-tricarboxylate => Homoisocitrate. Homoisocitrate <=> (Z)-But-1-ene-1,2,4-tricarboxylate + H2O (R04371, EC 4.2.1.114). Catalysed by methanogen homoaconitase large subunit: KAR29_05985.
  (R)-2-Hydroxybutane-1,2,4-tricarboxylate <=> Homoisocitrate (R09720, EC 4.2.1.114). Catalysed by methanogen homoaconitase large subunit: KAR29_05985.
  Homoisocitrate => 2-Oxoadipate. Homoisocitrate + NAD+ <=> 2-Oxoadipate + CO2 + NADH + H+ (R01934, EC 1.1.1.87). Catalysed by methanogen homoisocitrate dehydrogenase: KAR29_05995.
  (S)-1-Pyrroline-5-carboxylate => L-Proline. L-Proline + NADP+ <=> (S)-1-Pyrroline-5-carboxylate + NADPH + H+ (R01251, EC 1.5.1.2). Catalysed by pyrroline-5-carboxylate reductase: proC (KAR29_01840).
  Prephenate => Phenylpyruvate. Prephenate <=> Phenylpyruvate + H2O + CO2 (R01373, EC 4.2.1.51). Catalysed by chorismate mutase / prephenate dehydratase: pheA.
  Phenylpyruvate => L-Phenylalanine. L-Phenylalanine + 2-Oxoglutarate <=> Phenylpyruvate + L-Glutamate (R00694, EC 2.6.1.1, 2.6.1.9). Catalysed by aspartate aminotransferase: KAR29_11830; histidinol-phosphate aminotransferase: KAR29_02915, hisC.
  L-Arogenate => L-Phenylalanine. L-Arogenate <=> L-Phenylalanine + H2O + CO2 (R00691, EC 4.2.1.51). Catalysed by chorismate mutase / prephenate dehydratase: pheA.
  D-Ribose 5-phosphate => 5-Phospho-alpha-D-ribose 1-diphosphate. ATP + D-Ribose 5-phosphate <=> AMP + 5-Phospho-alpha-D-ribose 1-diphosphate (R01049, EC 2.7.6.1). Catalysed by ribose-phosphate pyrophosphokinase: KAR29_07725.
  3-Methyl-2-oxobutanoic acid => alpha-Isopropylmalate. alpha-Isopropylmalate + CoA <=> Acetyl-CoA + 3-Methyl-2-oxobutanoic acid + H2O (R01213, EC 2.3.3.13). Catalysed by 2-isopropylmalate synthase: KAR29_00105.
  alpha-Isopropylmalate => (2R,3S)-3-Isopropylmalate. (2R,3S)-3-Isopropylmalate <=> alpha-Isopropylmalate (R10170, EC 4.2.1.33). Catalysed by 3-isopropylmalate/(R)-2-methylmalate dehydratase large subunit: KAR29_04620, KAR29_05975; 3-isopropylmalate/(R)-2-methylmalate dehydratase small subunit: KAR29_04615, leuD, KAR29_05990.
  (2R,3S)-3-Isopropylmalate => 4-Methyl-2-oxopentanoate. (2R,3S)-3-Isopropylmalate + NAD+ <=> 4-Methyl-2-oxopentanoate + CO2 + NADH + H+ (R10052, EC 1.1.1.85). Catalysed by 3-isopropylmalate dehydrogenase: KAR29_04610.
  L-Aspartate <=> Oxaloacetate. L-Aspartate + 2-Oxoglutarate <=> Oxaloacetate + L-Glutamate (R00355, EC 2.6.1.1). Catalysed by aspartate aminotransferase: KAR29_11830.
  L-Glutamate => L-Glutamine. ATP + L-Glutamate + Ammonia <=> ADP + Orthophosphate + L-Glutamine (R00253, EC 6.3.1.2). Catalysed by glutamine synthetase: KAR29_04305.
  L-Glutamine => L-Glutamate. 2 L-Glutamate + NADP+ <=> L-Glutamine + 2-Oxoglutarate + NADPH + H+ (R00114, EC 1.4.1.13). Catalysed by glutamate synthase (NADPH) small chain: gltA (KAR29_08360).
  L-Threonine <=> Glycine. L-Threonine <=> Glycine + Acetaldehyde (R00751, EC 4.1.2.48). Catalysed by threonine aldolase: ltaE (KAR29_02635).
  L-Serine => Pyruvate. L-Serine <=> Pyruvate + Ammonia (R00220, EC 4.3.1.17, 4.3.1.19). Catalysed by L-serine dehydratase: sdaAB (KAR29_02105), sdaAA (KAR29_02110), KAR29_12340; threonine dehydratase: KAR29_00330, KAR29_13060; L-serine/L-threonine ammonia-lyase: KAR29_10765.
  (S)-1-Pyrroline-5-carboxylate => L-Proline. L-Proline + NAD+ <=> (S)-1-Pyrroline-5-carboxylate + NADH + H+ (R01248, EC 1.5.1.2). Catalysed by pyrroline-5-carboxylate reductase: proC.
  O-Phospho-L-serine => L-Cysteine. O-Phospho-L-serine + Hydrogen sulfide <=> L-Cysteine + Orthophosphate (R07274, EC 2.5.1.47). Catalysed by cysteine synthase: cysK.
  L-Histidinol => L-Histidine. L-Histidinol + 2 NAD+ + H2O <=> L-Histidine + 2 NADH + 2 H+ (R01158, EC 1.1.1.23). Catalysed by histidinol dehydrogenase: hisD.
  L-Leucine <=> 4-Methyl-2-oxopentanoate. L-Leucine + 2-Oxoglutarate <=> 4-Methyl-2-oxopentanoate + L-Glutamate (R01090, EC 2.6.1.42). Catalysed by branched-chain amino acid aminotransferase: KAR29_01835, KAR29_03830.

Name of this pathway: Biosynthesis of amino acids - Aminithiophilus ramosus
KEGG pathway aram01230
Class: Pathway map

[Modules complete in this genome]
  Valine/isoleucine biosynthesis, pyruvate => valine / 2-oxobutanoate => isoleucine (M00019)
  Cysteine biosynthesis, serine => cysteine (M00021)
  Tryptophan biosynthesis, chorismate => tryptophan (M00023)
  Lysine biosynthesis, mediated by LysW, 2-aminoadipate => lysine (M00031)
  Glycolysis, core module involving three-carbon compounds (M00002)
  PRPP biosynthesis, ribose-5P => PRPP (M00005)
  Threonine biosynthesis, aspartate => homoserine => threonine (M00018)
  Isoleucine biosynthesis, threonine => 2-oxobutanoate => isoleucine (M00570)
  Leucine biosynthesis, 2-oxoisovalerate => 2-oxoisocaproate (M00432)
  Arginine biosynthesis, ornithine => arginine (M00844)
